One subsystem of ELEG2014-04.16 (LewisLabUCSD/celegans_reconciliation), a genome-scale metabolic model of an organism or community that the file does not name: 11 reactions and 23 genes.

1. RXN909_20_n, EC 6.2.1.1
   CoA + propionate + ATP → H+ + propanoyl-CoA + diphosphate + AMP  (nucleus)
   Genes: acs-19
   Evidence: PMID 16380712

2. PROPCOASYN_RXN_n, EC 1.3.99.3
   FADH2 + acrylyl-CoA ⇌ H+ + FAD + propanoyl-CoA  (nucleus)
   Genes: (F59F4.1) or (F25C8.1) or (F58F9.7) or (Y76B12C.6) or (C48B4.1) or (F54D5.7) or (F08A8.4) or (F08A8.3) or (F08A8.2) or (acdh-4)

3. RXN909_20_c, EC 6.2.1.1
   CoA + propionate + ATP → H+ + propanoyl-CoA + diphosphate + AMP  (cytosol)
   Genes: acs-19
   Evidence: PMID 16380712

4. PROPCOASYN_RXN_c, EC 1.3.99.3
   FADH2 + acrylyl-CoA ⇌ H+ + FAD + propanoyl-CoA  (cytosol)
   Genes: (F59F4.1) or (F25C8.1) or (K09H11.1) or (F58F9.7) or (ivd-1) or (Y76B12C.6) or (C48B4.1) or (F54D5.7) or (acdh-8) or (acdh-9) or (F08A8.4) or (F08A8.3) or (F08A8.2) or (acdh-5) or (acdh-4)

5. 3-hydroxypropionate dehydrogenase, EC 1.1.1.59
   3-hydroxypropionate + NAD+ → malonate semialdehyde + NADH + H+  (cytosol)

6. APAT2_m, EC 2.6.1.19
   2-oxoglutarate + Beta-alanine ⇌ L-glutamate + malonate semialdehyde  (mitochondrion)
   Genes: gta-1

7. 3-hydroxyisobutyryl-CoA hydrolase, EC 3.1.2.4
   3-hydroxypropionyl-CoA + H2O → H+ + 3-hydroxypropionate + CoA  (nucleus)
   Genes: F09F7.4

8. PRPNCOAHYD_c, EC 4.2.1.17
   acrylyl-CoA + H2O ⇌ 3-hydroxypropionyl-CoA  (cytosol)
   Genes: ech-1

9. PRPNCOAHYD_m, EC 4.2.1.17
   acrylyl-CoA + H2O ⇌ 3-hydroxypropionyl-CoA  (mitochondrion)
   Genes: ech-1

10. 3-hydroxyisobutyryl-CoA hydrolase, EC 3.1.2.4
   3-hydroxypropionyl-CoA + H2O → H+ + 3-hydroxypropionate + CoA  (mitochondrion)
   Genes: F09F7.4

11. PROPCOASYN_RXN_m, EC 1.3.99.3
   FADH2 + acrylyl-CoA ⇌ H+ + FAD + propanoyl-CoA  (mitochondrion)
   Genes: (acdh-7) or (acdh-10) or (ivd-1) or (Y76B12C.6) or (acdh-6) or (F54D5.7) or (acdh-8) or (acdh-9) or (F08A8.4) or (acdh-5) or (acdh-3)

Genes: acs-19, gta-1, F09F7.4, ech-1, F59F4.1, F25C8.1, K09H11.1, F58F9.7, ivd-1, Y76B12C.6, C48B4.1, F54D5.7, acdh-8, acdh-9, F08A8.4, F08A8.3, F08A8.2, acdh-5, acdh-4, acdh-7, acdh-10, acdh-6, acdh-3

Subsystem: beta-alanine biosynthesis II